Pathway: Biotin metabolism - Listeria monocytogenes SLCC2755 (serotype 1/2b)
KEGG pathway lmw00780
Organism: Listeria monocytogenes SLCC2755 (serotype 1/2b) (Prokaryotes > Bacteria > Bacilli > Listeria)
The steps and any description are KEGG's general ones. This genome's genes are matched to them by orthology.
Class: Metabolism > Metabolism of cofactors and vitamins

Pimeloyl-ACP biosynthesis, BioC-BioH pathway, malonyl-ACP => pimeloyl-ACP (module M00572, partly present)
(1) Malonyl-[acyl-carrier protein] => Malonyl-[acp] methyl ester. Reaction R09543. No gene is listed for this step.
(2) Malonyl-[acp] methyl ester => 3-Ketoglutaryl-[acp] methyl ester. Malonyl-[acp] methyl ester + Malonyl-[acyl-carrier protein] <=> 3-Ketoglutaryl-[acp] methyl ester + CO2 + Acyl-carrier protein (R10115, EC 2.3.1.179). Catalysed by 3-oxoacyl-[acyl-carrier-protein] synthase II: fabF (LMOSLCC2755_2269).
(3) 3-Ketoglutaryl-[acp] methyl ester => 3-Hydroxyglutaryl-[acp] methyl ester. 3-Ketoglutaryl-[acp] methyl ester + NADPH + H+ <=> 3-Hydroxyglutaryl-[acp] methyl ester + NADP+ (R10116, EC 1.1.1.100). Catalysed by 3-oxoacyl-[acyl-carrier protein] reductase: LMOSLCC2755_1398, LMOSLCC2755_2836, fabG (LMOSLCC2755_1868).
(4) 3-Hydroxyglutaryl-[acp] methyl ester => Enoylglutaryl-[acp] methyl ester. 3-Hydroxyglutaryl-[acp] methyl ester <=> Enoylglutaryl-[acp] methyl ester + H2O (R10117, EC 4.2.1.59). Catalysed by 3-hydroxyacyl-[acyl-carrier-protein] dehydratase: fabZ (LMOSLCC2755_2530).
(5) Enoylglutaryl-[acp] methyl ester => Glutaryl-[acp] methyl ester. Enoylglutaryl-[acp] methyl ester + NADPH + H+ <=> Glutaryl-[acp] methyl ester + NADP+ (R10118, EC 1.3.1.10). Catalysed by enoyl-[acyl-carrier protein] reductase I: fabI (LMOSLCC2755_0971).
(6) Glutaryl-[acp] methyl ester => 3-Ketopimeloyl-[acp] methyl ester. Glutaryl-[acp] methyl ester + Malonyl-[acyl-carrier protein] <=> 3-Ketopimeloyl-[acp] methyl ester + CO2 + Acyl-carrier protein (R10119, EC 2.3.1.179). Catalysed by 3-oxoacyl-[acyl-carrier-protein] synthase II: fabF.
(7) 3-Ketopimeloyl-[acp] methyl ester => 3-Hydroxypimeloyl-[acp] methyl ester. 3-Ketopimeloyl-[acp] methyl ester + NADPH + H+ <=> 3-Hydroxypimeloyl-[acp] methyl ester + NADP+ (R10120, EC 1.1.1.100). Catalysed by 3-oxoacyl-[acyl-carrier protein] reductase: LMOSLCC2755_1398, LMOSLCC2755_2836, fabG.
(8) 3-Hydroxypimeloyl-[acp] methyl ester => Enoylpimeloyl-[acp] methyl ester. 3-Hydroxypimeloyl-[acp] methyl ester <=> Enoylpimeloyl-[acp] methyl ester + H2O (R10121, EC 4.2.1.59). Catalysed by 3-hydroxyacyl-[acyl-carrier-protein] dehydratase: fabZ.
(9) Enoylpimeloyl-[acp] methyl ester => Pimeloyl-[acyl-carrier protein] methyl ester. Enoylpimeloyl-[acp] methyl ester + NADPH + H+ <=> Pimeloyl-[acyl-carrier protein] methyl ester + NADP+ (R10122, EC 1.3.1.10). Catalysed by enoyl-[acyl-carrier protein] reductase I: fabI.
(10) Pimeloyl-[acyl-carrier protein] methyl ester => Pimeloyl-[acyl-carrier protein]. Reaction R09725. No gene is listed for this step.

Further reactions
* Biotin => Biotinyl-5'-AMP. ATP + Biotin <=> Diphosphate + Biotinyl-5'-AMP (R01074, EC 6.3.4.15). Catalysed by BirA family transcriptional regulator, biotin operon repressor / biotin---[acetyl-CoA-carboxylase] ligase: birA (LMOSLCC2755_1964).
* Biotinyl-5'-AMP => Holo-[carboxylase]. Biotinyl-5'-AMP + Apo-[carboxylase] <=> AMP + Holo-[carboxylase] (R05145, EC 6.3.4.15). Catalysed by BirA family transcriptional regulator, biotin operon repressor / biotin---[acetyl-CoA-carboxylase] ligase: birA.
